Tyrosine metabolism in Dorea sp. CAG:317 (metagenomic species pangenome msp_0232)
Subsystem of Gut microbiome atlas model msp_0232, a genome-scale metabolic model of Dorea sp. CAG:317 (metagenomic species pangenome msp_0232). It holds 3 reactions.
The model file names no subsystems; reactions are grouped by the subsystem or pathway that their identifiers have in BiGG, VMH, KEGG or MetaCyc, so a group may be only a fragment of its pathway.

- 2,4-Dihydroxyhept-2-enedioate -> Pyruvate + 4-Oxobutanoate in the cytosol. rxn01203 (EC 4.1.2.-), no gene assigned.
- ATP + CoA + H+ + 4-Hydroxyphenylacetate -> PPi + AMP + 4-Hydroxyphenylacetyl-CoA in the cytosol. 4-Hydroxyphenylacetate:CoA ligase (AMP-forming) (EC 6.2.1.30, 6.2.1.-), no gene assigned.
- NADH + H+ + 3,4-Dihydroxymandelaldehyde -> NAD + 3,4-Dihydroxyphenylethyleneglycol in the cytosol. 3,4-Dihydroxyphenylethyleneglycol:NAD+ oxidoreductase (EC 1.1.1.1), no gene assigned.